De Novo Triacylglycerol Biosynthesis TG(20:3(8Z,11Z,14Z)/22:2(13Z,16Z)/24:1(15Z)) (SMP0076765, PW077781)

Organism: Bos taurus
Category: Metabolic

Reactions:
1. NADH + Dihydroxyacetone phosphate + Hydrogen Ion => NAD + Glycerol 3-phosphate; catalysed by Glycerol-3-phosphate dehydrogenase [NAD(+)], cytoplasmic (GPD1)
2. Dihomo-gamma-Linolenoyl-CoA + Glycerol 3-phosphate => Coenzyme A + LPA(20:3(8Z,11Z,14Z)/0:0); catalysed by Dihydroxyacetone phosphate acyltransferase (GNPAT)
3. Transport: LPA(20:3(8Z,11Z,14Z)/0:0) [Mitochondrial Outer Membrane] => LPA(20:3(8Z,11Z,14Z)/0:0) [Endoplasmic Reticulum Membrane]
4. Docosadienoyl-CoA + LPA(20:3(8Z,11Z,14Z)/0:0) => Coenzyme A + PA(20:3(8Z,11Z,14Z)/22:2(13Z,16Z)); catalysed by 1-acyl-sn-glycerol-3-phosphate acyltransferase alpha (AGPAT1)
5. Water + PA(20:3(8Z,11Z,14Z)/22:2(13Z,16Z)) => DG(20:3(8Z,11Z,14Z)/22:2(13Z,16Z)/0:0) + Phosphate; catalysed by Lipin 1 (LPIN1)
6. Nervonoyl-CoA + DG(20:3(8Z,11Z,14Z)/22:2(13Z,16Z)/0:0) => Coenzyme A + TG(20:3(8Z,11Z,14Z)/22:2(13Z,16Z)/24:1(15Z)); catalysed by Diacylglycerol O-acyltransferase 1 (DGAT1)

Linked pathways:
Glycolysis via Dihydroxyacetone phosphate

Proteins:
Glycerol-3-phosphate dehydrogenase [NAD(+)], cytoplasmic (GPD1, Q5EA88); Dihydroxyacetone phosphate acyltransferase (GNPAT, A4IF87); Lipin 1 (LPIN1, E1BPE8); Diacylglycerol O-acyltransferase 1 (DGAT1, Q8MK44); 1-acyl-sn-glycerol-3-phosphate acyltransferase alpha (AGPAT1, Q95JH2)

Metabolites:
Coenzyme A; DG(20:3(8Z,11Z,14Z)/22:2(13Z,16Z)/0:0); Dihomo-gamma-Linolenoyl-CoA; Dihydroxyacetone phosphate; Docosadienoyl-CoA; Glycerol 3-phosphate; Hydrogen Ion; LPA(20:3(8Z,11Z,14Z)/0:0); NAD; NADH; Nervonoyl-CoA; PA(20:3(8Z,11Z,14Z)/22:2(13Z,16Z)); Phosphate; TG(20:3(8Z,11Z,14Z)/22:2(13Z,16Z)/24:1(15Z)); Water

Description:
A triglyceride (TG, triacylglycerol, TAG, or triacylglyceride) is an ester derived from glycerol and three fatty acids. Triglycerides are the main constituents of body fat in humans and other animals, as well as vegetable fat. They are also present in the blood to enable the bidirectional transference of adipose fat and blood glucose from the liver, and are a major component of human skin oils (Wikipedia). De novo biosynthesis of triglycerides is also known as the phosphatidic acid pathway, and it is mainly associated with the liver and adipose tissue. All membrane-localized enzymes are coloured dark green in the image. First, dihydroxyacetone phosphate (or glycerone phosphate) from glycolysis is used by the cytosolic enzyme glycerol-3-phosphate dehydrogenase [NAD(+)] to synthesize sn-glycerol 3-phosphate. Second, the mitochondrial outer membrane enzyme glycerol-3-phosphate acyltransferase esterifies an acyl-group to the sn-1 position of sn-glycerol 3-phosphate to form 1-acyl-sn-glycerol 3-phosphate (lysophosphatidic acid or LPA). The next three steps are localized to the endoplasmic reticulum membrane. The enzyme 1-acyl-sn-glycerol-3-phosphate acyltransferase converts LPA into phosphatidic acid (1,2-diacyl-sn-glycerol 3-phosphate) by esterifying an acyl-group to the sn-2 position of the glycerol backbone. Next, magnesium-dependent phosphatidate phosphatase catalyzes the conversion of phosphatidic acid into diacylglycerol. Last, the enzyme diacylglycerol O-acyltransferase synthesizes triacylglycerol from diacylglycerol and a fatty acyl-CoA.

References:
PMID 8944226